1261065.4 (emmamglass/Gardnerella_Pangenome): D-Glutamine and D-glutamate metabolism
Organism: Gardnerella vaginalis JCP8070
3 reactions and 5 genes.
The model file names no subsystems; reactions are grouped by the subsystem or pathway that their identifiers have in BiGG, VMH, KEGG or MetaCyc, so a group may be only a fragment of its pathway.
The model names genes by KEGG entries, such as gvg:HMPREF0421_20490. These are probably homologs, not this organism's own genes.

reaction | equation | compartment | EC | gene rule | PMID
rxn00193_c: Glutamate Racemase | L-Glutamate <-> D-Glutamate | cytosol | 5.1.1.3 | gvg:HMPREF0421_20490 | -
rxn02008_c: UDP-N-acetylmuramoyl-L-alanine:D-glutamate ligase(ADP-forming) | UDP-N-acetylmuramoyl-L-alanine + D-Glutamate + ATP -> UDP-N-acetylmuramoyl-L-alanyl-D-glutamate + ADP + Phosphate + H+ | cytosol | 6.3.2.9 | gvg:HMPREF0421_20472 or jli:EXU32_08840 | -
rxn02286_c: UDP-N-acetylmuramate:L-alanine ligase (ADP-forming) | ATP + L-Alanine + UDP-MurNAc -> ADP + Phosphate + H+ + UDP-N-acetylmuramoyl-L-alanine | cytosol | 6.3.2.8 | ndk:I601_2734 or gvg:HMPREF0421_20475 | -

Genes: gvg:HMPREF0421_20472, jli:EXU32_08840, gvg:HMPREF0421_20490, ndk:I601_2734, gvg:HMPREF0421_20475